One subsystem of AGORA 1.03 Cetobacterium somerae ATCC BAA-47401, a genome-scale metabolic model of Cetobacterium somerae ATCC BAA-47401: 6 reactions and 10 genes.

reaction | equation | compartment | EC | gene rule | PMID
Histidase | L-histidine -> Ammonium + Urocanate | cytosol | - | g.209858.CDS.401 | -
Urocanase | H2O + Urocanate -> 4-Imidazolone-5-propanoate | cytosol | 4.2.1.49 | g.209858.CDS.768 or (g.209858.CDS.2186 or g.209858.CDS.2631 or g.209858.CDS.1131) | -
Imidazolonepropionase | 4-Imidazolone-5-propanoate + H2O -> N-Formimidoyl-L-glutamate + H+ | cytosol | 3.5.2, 3.5.2.7 | g.209858.CDS.705 | -
formimidoylglutamase | N-Formimidoyl-L-glutamate + H2O + H+ -> Formamide + L-glutamate(1-) | cytosol | 3.5.3.8 | g.209858.CDS.133 or g.209858.CDS.1515 | -
histidinol-phosphatase | H2O + L-Histidinol phosphate -> L-Histidinol + phosphate | cytosol | 3.1.3.15 | g.209858.CDS.158 | -
Imidazole Acetaldeyde Dehydrogenase | H2O + imidazole-4-acetaldehyde + NAD+ -> 2 H+ + imidazol-4-ylacetate + NADH | cytosol | 1.2.1.3 | g.209858.CDS.1882 | -

Genes: g.209858.CDS.133, g.209858.CDS.1515, g.209858.CDS.401, g.209858.CDS.158, g.209858.CDS.1882, g.209858.CDS.705, g.209858.CDS.768, g.209858.CDS.2186, g.209858.CDS.2631, g.209858.CDS.1131

Subsystem: Histidine metabolism